Dechloromonas_aromatica_RCB_SEED_model (elenagasl/regolith-fertilization-models): Pyrimidine metabolism
Organism: Dechloromonas aromatica RCB
29 reactions and 24 genes.
The model file names no subsystems; reactions are grouped by the subsystem or pathway that their identifiers have in BiGG, VMH, KEGG or MetaCyc, so a group may be only a fragment of its pathway.

1. ATP:CMP phosphotransferase (rxn00364_c0), EC 2.7.4.14, 2.7.4.25
   ATP + CMP + H+ <=> ADP + CDP  (cytosol_0)
   Genes: fig|159087.6.peg.1276

2. ATP CDP phosphotransferase (rxn00409_c0), EC 2.7.4.6
   ATP + CDP <=> ADP + CTP  (cytosol_0)
   Genes: fig|159087.6.peg.2968

3. UTP:ammonia ligase(ADP-forming) (rxn00410_c0), EC 6.3.4.2
   ATP + NH3 + UTP <=> ADP + Phosphate + CTP + 2 H+  (cytosol_0)
   Genes: fig|159087.6.peg.2363 or fig|159087.6.peg.3011

4. CTP aminohydrolase (rxn00407_c0), EC 3.5.4.13
   H2O + CTP + H+ => NH3 + UTP  (cytosol_0)
   Genes: fig|159087.6.peg.584

5. UTP L glutamine amido ligase ADP forming (rxn00412_c0), EC 6.3.4.2
   H2O + ATP + L-Glutamine + UTP => ADP + Phosphate + L-Glutamate + CTP + 2 H+  (cytosol_0)
   Genes: fig|159087.6.peg.2363 or fig|159087.6.peg.3011

6. 2 Deoxyuridine 5 triphosphate oxydized thioredoxin 2 oxidoreductase (rxn05235_c0), EC 1.17.4.2
   trdrd + CTP => trdox + H2O + dCTP  (cytosol_0)
   Genes: unknown gene

7. ATP dCDP phosphotransferase (rxn01673_c0), EC 2.7.4.6
   ATP + dCDP <=> ADP + dCTP  (cytosol_0)
   Genes: fig|159087.6.peg.2968

8. dCTP aminohydrolase (rxn01672_c0), EC 3.5.4.13
   H2O + H+ + dCTP => NH3 + dUTP  (cytosol_0)
   Genes: fig|159087.6.peg.584

9. ATP dUDP phosphotransferase (rxn01678_c0), EC 2.7.4.6
   ATP + dUDP <=> ADP + dUTP  (cytosol_0)
   Genes: fig|159087.6.peg.2968

10. dUTP nucleotidohydrolase (rxn01519_c0), EC 3.6.1.19, 3.6.1.23
   H2O + dUTP => PPi + 2 H+ + dUMP  (cytosol_0)
   Genes: fig|159087.6.peg.3121 or fig|159087.6.peg.3898

11. ATP dUMP phosphotransferase (rxn01517_c0), EC 2.7.4.4, 2.7.4.9
   ATP + H+ + dUMP <=> ADP + dUDP  (cytosol_0)
   Genes: fig|159087.6.peg.1729 or fig|159087.6.peg.3832

12. 5,10-Methylenetetrahydrofolate:dUMP C-methyltransferase (rxn01520_c0), EC 2.1.1.45
   5-10-Methylenetetrahydrofolate + dUMP => dTMP + Dihydrofolate  (cytosol_0)
   Genes: fig|159087.6.peg.601

13. ATP:dTMP phosphotransferase (rxn01513_c0), EC 2.7.4.12, 2.7.4.13, 2.7.4.9
   ATP + H+ + dTMP <=> ADP + dTDP  (cytosol_0)
   Genes: fig|159087.6.peg.2194

14. ATP dTDP phosphotransferase (rxn01512_c0), EC 2.7.4.6
   ATP + dTDP <=> ADP + TTP  (cytosol_0)
   Genes: fig|159087.6.peg.2968

15. NADPH oxidized thioredoxin oxidoreductase (rxn05289_c0), EC 1.6.4.5, 1.8.1.9
   NADPH + H+ + trdox <=> NADP + trdrd  (cytosol_0)
   Genes: fig|159087.6.peg.1290

16. ATP UDP phosphotransferase (rxn00117_c0), EC 2.7.4.6
   ATP + UDP <=> ADP + UTP  (cytosol_0)
   Genes: fig|159087.6.peg.2968

17. ATP dCMP phosphotransferase (rxn01219_c0), EC 2.7.4.14, 2.7.4.25
   ATP + H+ + dCMP <=> ADP + dCDP  (cytosol_0)
   Genes: fig|159087.6.peg.1276

18. (S)-Dihydroorotate amidohydrolase (rxn01465_c0), EC 3.5.2.3
   H2O + S-Dihydroorotate <=> H+ + N-Carbamoyl-L-aspartate  (cytosol_0)
   Genes: fig|159087.6.peg.513 or fig|159087.6.peg.3876

19. ITP:cytidine 5'-phosphotransferase (rxn00707_c0), EC 2.7.1.48
   ITP + Cytidine <=> CMP + H+ + IDP  (cytosol_0)
   Genes: fig|159087.6.peg.1276

20. thymidine phosphate deoxy alpha D ribosyltransferase (rxn01146_c0), EC 2.4.2.2, 2.4.2.4
   Phosphate + Thymidine <=> Thymine + deoxyribose-1-phosphate  (cytosol_0)
   Genes: fig|159087.6.peg.4121

21. UMP diphosphate phospho alpha D ribosyltransferase (rxn00711_c0), EC 2.4.2.9
   Uracil + PRPP => PPi + H+ + UMP  (cytosol_0)
   Genes: fig|159087.6.peg.3878 and unknown gene

22. ATP UMP phosphotransferase (rxn00119_c0), EC 2.7.4.14, 2.7.4.22, 2.7.4.4
   ATP + H+ + UMP <=> ADP + UDP  (cytosol_0)
   Genes: fig|159087.6.peg.1729 or fig|159087.6.peg.3187 or fig|159087.6.peg.3832

23. hydrogen carbonate L glutamine amido ligase ADP forming carbamate phosphorylating (rxn00414_c0), EC 6.3.5.5
   H2O + 2 ATP + L-Glutamine + H2CO3 => 2 ADP + Phosphate + L-Glutamate + 2 H+ + Carbamoylphosphate  (cytosol_0)
   Genes: fig|159087.6.peg.938 and fig|159087.6.peg.937

24. Carbamoyl-phosphate:L-aspartate carbamoyltransferase (rxn01018_c0), EC 2.1.3.2
   L-Aspartate + Carbamoylphosphate => Phosphate + H+ + N-Carbamoyl-L-aspartate  (cytosol_0)
   Genes: fig|159087.6.peg.3877

25. Deoxycytidine aminohydrolase (rxn01800_c0), EC 3.5.4.14, 3.5.4.5
   H2O + H+ + Deoxycytidine => NH3 + Deoxyuridine  (cytosol_0)
   Genes: fig|159087.6.peg.453

26. Cytidine aminohydrolase (rxn01368_c0), EC 3.5.4.5
   H2O + H+ + Cytidine => NH3 + Uridine  (cytosol_0)
   Genes: fig|159087.6.peg.453

27. S dihydroorotate NAD plus oxidoreductase (rxn01361_c0), EC 1.3.1.14, 1.3.3.2
   NAD + S-Dihydroorotate => H+ + Orotate + NADH  (cytosol_0)
   Genes: unknown gene

28. Orotidine 5 phosphate diphosphate phospho alpha D ribosyl transferase (rxn01362_c0), EC 2.4.2.10
   PRPP + Orotate => PPi + H+ + Orotidylic acid  (cytosol_0)
   Genes: fig|159087.6.peg.124 or fig|159087.6.peg.874

29. orotidine 5 phosphate carboxy lyase UMP forming (rxn00710_c0), EC 4.1.1.23
   H+ + Orotidylic acid => CO2 + UMP  (cytosol_0)
   Genes: fig|159087.6.peg.3430

Genes: fig|159087.6.peg.1276, fig|159087.6.peg.2968, fig|159087.6.peg.3430, fig|159087.6.peg.124, fig|159087.6.peg.874, fig|159087.6.peg.513, fig|159087.6.peg.3876, fig|159087.6.peg.4121, fig|159087.6.peg.3878, fig|159087.6.peg.2363, fig|159087.6.peg.3011, fig|159087.6.peg.3877, fig|159087.6.peg.584, fig|159087.6.peg.938, fig|159087.6.peg.937, fig|159087.6.peg.1729, fig|159087.6.peg.3832, fig|159087.6.peg.453, fig|159087.6.peg.3187, fig|159087.6.peg.3121, fig|159087.6.peg.3898, fig|159087.6.peg.2194, fig|159087.6.peg.1290, fig|159087.6.peg.601